Histidine metabolism in Salmonella enterica subsp enterica serovar Paratyphi A str ATCC 9150
Subsystem of AGORA2 Salmonella enterica subsp enterica serovar Paratyphi A str ATCC 9150, a genome-scale metabolic model of Salmonella enterica subsp enterica serovar Paratyphi A str ATCC 9150, version 2.01. It holds 19 reactions and 25 genes.

reaction | equation | compartment | EC | gene rule | PMID
ATPPRT: ATP phosphoribosyltransferase | ATP + 5-Phospho-alpha-D-ribose 1-diphosphate => Diphosphate + 1-(5-Phosphoribosyl)-ATP | cytosol | 2.4.2.17 | 295319.3.2032_1.peg | -
PRATPP: phosphoribosyl-ATP pyrophosphatase | Water + 1-(5-Phosphoribosyl)-ATP => proton + Diphosphate + 1-(5-Phosphoribosyl)-AMP | cytosol | 3.6.1.31 | 295319.3.2025_5_4.peg | -
PRAMPC: phosphoribosyl-AMP cyclohydrolase | Water + 1-(5-Phosphoribosyl)-AMP => 1-(5-Phosphoribosyl)-5-[(5-phosphoribosylamino)methylideneamino]imidazole-4-carboxamide | cytosol | 3.5.4.19 | 295319.3.2025_5_4.peg | -
PRMICI: 1-(5-phosphoribosyl)-5-[(5-phosphoribosylamino)methylideneamino)imidazole-4-carboxamide isomerase | 1-(5-Phosphoribosyl)-5-[(5-phosphoribosylamino)methylideneamino]imidazole-4-carboxamide <=> 5-[(5-phospho-1-deoxyribulos-1-ylamino)methylideneamino]-1-(5-phosphoribosyl)imidazole-4-carboxamide | cytosol | 5.3.1.16 | 295319.3.2027_6.peg | -
IG3PS: Imidazole-glycerol-3-phosphate synthase | L-glutamine + 5-[(5-phospho-1-deoxyribulos-1-ylamino)methylideneamino]-1-(5-phosphoribosyl)imidazole-4-carboxamide => 5-Amino-1-(5-Phospho-D-ribosyl)imidazole-4-carboxamide + D-erythro-1-(Imidazol-4-yl)glycerol 3-phosphate + L-glutamate + proton | cytosol | 2.4.2.- | 295319.3.2028_7.peg | -
IGPDH: imidazoleglycerol-phosphate dehydratase | D-erythro-1-(Imidazol-4-yl)glycerol 3-phosphate => Water + 3-(Imidazol-4-yl)-2-oxopropyl phosphate | cytosol | 4.2.1.19 | 295319.3.2029_11_8.peg | -
HSTPTr: Histidinol-phosphate aminotransferase (EC 2.6.1.9) | 2-Oxoglutarate + L-Histidinol phosphate <=> L-glutamate + 3-(Imidazol-4-yl)-2-oxopropyl phosphate | cytosol | 2.6.1.9 | 295319.3.2030_9.peg | -
HISTP: histidinol-phosphatase | Water + L-Histidinol phosphate => L-Histidinol + hydrogenphosphate | cytosol | 3.1.3.15 | 295319.3.2029_11_8.peg | -
HISTD: histidinol dehydrogenase | Water + L-Histidinol + 2 Nicotinamide adenine dinucleotide => 3 proton + L-histidine + 2 Nicotinamide adenine dinucleotide - reduced | cytosol | 1.1.1.23 | 295319.3.2031_15.peg | -
HISD: Histidase | L-histidine => Ammonium + Urocanate | cytosol | 4.3.1.3 | SEEPA511_RS08680 or WP_001095234.1 | -
URCN: Urocanase | Water + Urocanate => 4-Imidazolone-5-propanoate | cytosol | 4.2.1.49 | - | -
IZPN: Imidazolonepropionase | 4-Imidazolone-5-propanoate + Water => N-Formimidoyl-L-glutamate + proton | cytosol | 3.5.2.7 | WP_001249488.1 or SEEPA511_RS08660 | -
FGLU: formimidoylglutamase | N-Formimidoyl-L-glutamate + Water + proton => Formamide + L-glutamate | cytosol | 3.5.3.8 | SEEPA511_RS08665 or SEEPA511_RS21550 | -
HISDC: Histidine Decarboxylase | proton + L-histidine => Carbon dioxide + Histamine | cytosol | 4.1.1.22, 4.1.1.28 | WP_001005555.1 or SEEPA511_RS21840 | -
HISTDOX: L-histidinol:NAD+ oxidoreductase | L-Histidinol + Nicotinamide adenine dinucleotide <=> proton + L-Histidinal + Nicotinamide adenine dinucleotide - reduced | cytosol | - | (SEEPA511_RS15175 or WP_000009630.1) or (SEEPA511_RS15175 or WP_000009630.1) | -
HISTLOX: L-histidinal:NAD+ oxidoreductase | Water + L-Histidinal + Nicotinamide adenine dinucleotide => 2 proton + L-histidine + Nicotinamide adenine dinucleotide - reduced | cytosol | - | (SEEPA511_RS15175 or WP_000009630.1) or (WP_000009630.1 or SEEPA511_RS15175) | -
IMACTD: Imidazole Acetaldeyde Dehydrogenase | Water + imidazole-4-acetaldehyde + Nicotinamide adenine dinucleotide => 2 proton + imidazol-4-ylacetate + Nicotinamide adenine dinucleotide - reduced | cytosol | 1.2.1.3 | WP_000153505.1 or WP_001097673.1 or SEEPA511_RS03620 or WP_000183989.1 or WP_001286409.1 | -
INHINDH: iad[c] amidohydrolase | Water + Indole-3-acetamide => indole-3-acetate + Ammonium | cytosol | 3.5.1.4 | SEEPA511_RS06385 | -
NFASPAH: N-Formyl-L-aspartate amidohydrolase | Water + N-Formyl-L-aspartate <=> L-aspartate + Formate | cytosol | - | WP_000106457.1 or SEEPA511_RS11195 | -

Genes: 295319.3.2032_1.peg, SEEPA511_RS08665, SEEPA511_RS21550, SEEPA511_RS08680, WP_001095234.1, WP_001005555.1, SEEPA511_RS21840, 295319.3.2031_15.peg, SEEPA511_RS15175, WP_000009630.1, 295319.3.2029_11_8.peg, 295319.3.2030_9.peg, 295319.3.2028_7.peg, WP_000153505.1, WP_001097673.1, SEEPA511_RS03620, WP_000183989.1, WP_001286409.1, SEEPA511_RS06385, WP_001249488.1, SEEPA511_RS08660, WP_000106457.1, SEEPA511_RS11195, 295319.3.2025_5_4.peg, 295319.3.2027_6.peg